Steroid degradation - Rhodococcus sp. DK176
KEGG pathway rhde00984
Organism: Rhodococcus sp. DK176
Derived from the reference map by orthology, which does not show that the pathway is active here.
Only part of this genome's gene assignments is listed here.
Class: Metabolism > Xenobiotics biodegradation and metabolism

Reactions:
- (3aS,4S,5R,7aS)-5-Hydroxy-7a-methyl-1-oxooctahydro-1H-indene-4-carboxyl-CoA <=> (7aS)-7a-Methyl-1,5-dioxo-2,3,5,6,7,7a-hexahydro-1H-indene-4-carboxyl-CoA (R13480). Catalysed by acyl-CoA dehydrogenase: ipdC (PSR88_23640).
- (3R)-2-(2-carboxyethyl)-3-methyl-6-oxocyclohex-1-ene-1-carboxyl-CoA => 9-Carboxy-6-methyl-3,7-dioxononanoyl-CoA. (3R)-2-(2-carboxyethyl)-3-methyl-6-oxocyclohex-1-ene-1-carboxyl-CoA + H2O <=> 9-Carboxy-6-methyl-3,7-dioxononanoyl-CoA (R13482, EC 4.1.-.-). Catalysed by COCHEA-CoA hydrolase alpha subunit: ipdA (PSR88_23650); COCHEA-CoA hydrolase beta subunit: ipdB (PSR88_23645).
